Alanine, aspartate and glutamate metabolism in Caecibacter massiliensis == Megasphaera hexanoica (metagenomic species pangenome msp_0659)
Subsystem of Gut microbiome atlas model msp_0659, a genome-scale metabolic model of Caecibacter massiliensis == Megasphaera hexanoica (metagenomic species pangenome msp_0659). It holds 12 reactions.
The model file names no subsystems; reactions are grouped by the subsystem or pathway that their identifiers have in BiGG, VMH, KEGG or MetaCyc, so a group may be only a fragment of its pathway.

- NADPH + NH3 + 2-Oxoglutarate + H+ => H2O + NADP + L-Glutamate in the cytosol. L-Glutamate:NADP+ oxidoreductase (deaminating) (EC 1.4.1.3, 1.4.1.4), no gene assigned.
- ATP + NH3 + L-Glutamate => ADP + Phosphate + L-Glutamine + H+ in the cytosol. L-Glutamate:ammonia ligase (ADP-forming) (EC 6.3.1.2), no gene assigned.
- NADPH + 2-Oxoglutarate + L-Glutamine + H+ => NADP + 2 L-Glutamate in the cytosol. L-Glutamate:NADP+ oxidoreductase (transaminating) (EC 1.4.1.13), no gene assigned.
- 2-Oxoglutarate + L-Aspartate <=> L-Glutamate + Oxaloacetate in the cytosol. L-Aspartate:2-oxoglutarate aminotransferase (EC 2.6.1.1), no gene assigned.
- 2-Oxoglutarate + GABA <=> L-Glutamate + 4-Oxobutanoate in the cytosol. 4-Aminobutanoate:2-oxoglutarate aminotransferase (EC 2.6.1.19), no gene assigned.
- H2O + L-Glutamine => NH3 + L-Glutamate in the cytosol. L-Glutamine amidohydrolase (EC 3.5.1.2, 3.5.1.38, 6.3.5.5), no gene assigned.
- L-Glutamine + D-fructose-6-phosphate => L-Glutamate + D-Glucosamine phosphate in the cytosol. L-Glutamine:D-fructose-6-phosphate aminotransferase (hexose (EC 2.6.1.16), no gene assigned.
- NADH + NH3 + Pyruvate + H+ => H2O + NAD + L-Alanine in the cytosol. L-Alanine:NAD+ oxidoreductase (deaminating) (EC 1.4.1.1), no gene assigned.
- H2O + L-Asparagine => NH3 + L-Aspartate in the cytosol. L-Asparagine amidohydrolase (EC 3.5.1.1, 3.5.1.38), no gene assigned.
- L-Aspartate => NH3 + Fumarate in the cytosol. L-Aspartate ammonia-lyase (EC 3.5.1.38, 4.3.1.1), no gene assigned.
- ATP + L-Aspartate + Citrulline <=> PPi + AMP + L-Argininosuccinate in the cytosol. L-Citrulline:L-aspartate ligase (AMP-forming) (EC 6.3.4.5), no gene assigned.
- L-Argininosuccinate => L-Arginine + Fumarate in the cytosol. N-(L-Argininosuccinate) arginie-lyase (EC 4.3.2.1), no gene assigned.